One subsystem of AGORA2 Enterococcus faecalis MMH594, a genome-scale metabolic model of Enterococcus faecalis MMH594, version 2.01: 13 reactions and 20 genes.

1. 1,4-beta-D-Glucan glucohydrolase, EC 3.2.1.21
   cellobiose + Water → 2 D-glucose  (cytosol)
   Genes: WP_002391620.1 or EFMMH594_RS05515 or EFMMH594_RS14875 or EFMMH594_RS05095 or EFMMH594_RS14850
   MetaNetX MNXR6106

2. D Glucose 1 phosphate D glucose 1 phosphate 6 phosphotransferase
   2 D-Glucose 1-phosphate + proton ⇌ Alpha-D-Glucose 1,6-bisphosphate + D-glucose  (cytosol)
   Genes: WP_002385349.1 or WP_002383566.1
   MetaNetX MNXR93696

3. beta-glucosidase (methyl-alpha-D-glucoside), EC 3.2.1.21
   Water + alpha-Methyl-D-glucoside ⇌ D-glucose + methanol  (cytosol)
   Genes: EFMMH594_RS14850 or EFMMH594_RS05515 or WP_002391620.1 or EFMMH594_RS05095 or EFMMH594_RS14875
   MetaNetX MNXR94312

4. beta-glucosidase, EC 3.2.1.21
   Water + beta-Methylglucoside ⇌ D-glucose + methanol  (cytosol)
   Genes: EFMMH594_RS14850 or WP_002391620.1 or EFMMH594_RS05515 or EFMMH594_RS05095 or EFMMH594_RS14875
   MetaNetX MNXR94313

5. Maltose phosphorylase, EC 2.4.1.8
   Maltose + hydrogenphosphate ⇌ beta D-Glucose 1-phosphate + D-glucose  (cytosol)
   Genes: unknown gene and (EFMMH594_RS06290 or WP_010706686.1)
   MetaNetX MNXR93724

6. alpha,alpha-Trehalose:orthophosphate beta-D-glucosyltransferase, EC 2.4.1.64
   hydrogenphosphate + Trehalose ⇌ beta D-Glucose 1-phosphate + D-glucose  (cytosol)
   Genes: unknown gene and (EFMMH594_RS06290 or WP_010706686.1)
   MetaNetX MNXR93767

7. Sucrose:sucrose 1F-beta-D-fructosyltransferase
   2 Sucrose ⇌ 1F-beta-D-Fructosylsucrose + D-glucose  (cytosol)
   Genes: EFMMH594_RS00375 or WP_002356538.1

8. beta-fructofuranosidase, EC 3.2.1.26
   Water + Sucrose 6-phosphate → D-Fructose + D-Glucose 6-phosphate  (cytosol)
   MetaNetX MNXR82862

9. trehalose 6-phosphate:phosphate b-D-glucosyltransferase, EC 2.4.1.216
   hydrogenphosphate + alpha,alpha-Trehalose 6-phosphate ⇌ D-Glucose 1-phosphate + D-Glucose 6-phosphate  (cytosol)
   Genes: EFMMH594_RS01485
   MetaNetX MNXR70913

10. 3 phospho D glyceroyl phosphate alpha D glucose 1 phosphate 6 phosphotransferase
   3-Phospho-D-glyceroyl phosphate + D-Glucose 1-phosphate → 3-Phospho-D-glycerate + Alpha-D-Glucose 1,6-bisphosphate  (cytosol)
   Genes: EFMMH594_RS05645

11. Alpha-Glucosidase, EC 3.2.1.20
   Water + Maltose → 2 D-glucose  (cytosol)
   Genes: (EFMMH594_RS03545 or WP_002382265.1) or EFMMH594_RS07195
   KEGG R00028; MetaNetX MNXR101350

12. maltose-6-phosphate hydrolase, EC 3.2.1.122
   Water + Maltose 6-phosphate → D-Glucose 6-phosphate + D-glucose  (cytosol)
   MetaNetX MNXR93691

13. maltose O-acetyltransferase, EC 2.3.1.79
   Acetyl-CoA + Maltose ⇌ Acetyl-maltose + Coenzyme A  (cytosol)
   Genes: EFMMH594_RS08240 or EFMMH594_RS03265 or EFMMH594_RS00680 or EFMMH594_RS15360
   MetaNetX MNXR3392

Subsystem: Starch and sucrose metabolism